Cysteine Metabolism in an organism or community that the file does not name
Subsystem of ModelinRefCondition_pgp180_c (bgoli/cbmpy-dev), a genome-scale metabolic model of an organism or community that the file does not name. It holds 6 reactions.
The model file names no subsystems; reactions are grouped by the subsystem or pathway that their identifiers have in BiGG, VMH, KEGG or MetaCyc, so a group may be only a fragment of its pathway.

1. adenylyl-sulfate kinase, EC 2.7.1.25
   ATP + Adenosine 5'-phosphosulfate -> ADP + H+ + 3'-Phosphoadenylyl sulfate  (cytosol)

2. phosphoadenylyl-sulfate reductase (thioredoxin), EC 1.8.4.8
   3'-Phosphoadenylyl sulfate + Reduced thioredoxin -> 2 H+ + Adenosine 3',5'-bisphosphate + Sulfite + Oxidized thioredoxin  (cytosol)

3. 3',5'-bisphosphate nucleotidase, EC 3.1.3.7, 3.1.3.97
   H2O + Adenosine 3',5'-bisphosphate -> Phosphate + AMP  (cytosol)

4. Alanyl aminopeptidase (cys-gly), EC 3.4.11.1, 3.4.11.2, 3.4.11.23
   Cys-Gly + H2O -> Glycine + L-Cysteine  (cytosol)

5. cysteine transaminase, EC 2.6.1.1, 2.6.1.3
   2-Oxoglutarate + L-Cysteine <-> L-Glutamate + Mercaptopyruvate  (cytosol)

6. cysteine synthase, EC 2.5.1.47, 2.5.1.65
   O-Acetyl-L-serine + Hydrogen sulfide -> H+ + Acetate + L-Cysteine  (cytosol)